One subsystem of iVnat (biosustain/iVnat), a genome-scale metabolic model of an organism or community that the file does not name: 16 reactions and 20 genes.
The model file names no subsystems; reactions are grouped by the subsystem or pathway that their identifiers have in BiGG, VMH, KEGG or MetaCyc, so a group may be only a fragment of its pathway.

1. 1-Deoxy-D-xylulose-5-phosphate isomeroreductase, EC 1.1.1.267
   2 C methyl D erythritol4 phosphate + NADP <-> H plus + 1 deoxy D xylulose5 phosphate + NADPH  (cytosol_0)
   Genes: PN96_RS02330 or PN96_RS02330_CDS_1

2. dimethyallyl diphosphate:NADP+ oxidoreductase, EC 1.17.1.2
   H plus + 1 Hydroxy 2 methyl 2 butenyl 4 diphosphate + NADPH -> DMAPP + H2O + NADP  (cytosol_0)
   Genes: PN96_RS11010 or PN96_RS11010_CDS_1

3. Isopentenyl-diphosphate delta3-delta2-isomerase, EC 5.3.3.2
   Isopentenyldiphosphate <-> DMAPP  (cytosol_0)
   Genes: (PN96_RS20960_CDS_1 or PN96_RS20960) or PN96_RS17400

4. Dimethylallyl-diphosphate:isopentenyl-diphosphate, EC 2.5.1.1
   DMAPP + Isopentenyldiphosphate -> Geranyldiphosphate + PPi + H plus  (cytosol_0)
   Genes: unknown genes and (PN96_RS11845_CDS_1 or PN96_RS11845) and (PN96_RS10215 or PN96_RS10215_CDS_1)

5. Geranyl-diphosphate:isopentenyl-diphosphate geranyltrans-transferase, EC 2.5.1.10
   Geranyldiphosphate + Isopentenyldiphosphate -> PPi + H plus + Farnesyldiphosphate  (cytosol_0)
   Genes: unknown genes and (PN96_RS10215 or PN96_RS10215_CDS_1) and (PN96_RS11845 or PN96_RS11845_CDS_1)) or (PN96_RS10215_CDS_1 or PN96_RS10215)

6. ATP 4 Cytidine 5 diphospho 2 C methyl D erythritol 2 phosphotransferase, EC 2.7.1.148
   4 cytidine5 diphospho 2 C methyl D erythritol + ATP <-> 2 phospho 4 cytidine5 diphospho 2 C methyl D erythritol + H plus + ADP  (cytosol_0)
   Genes: PN96_RS09865

7. 2 Phospho 4 cytidine 5 diphospho 2 C methyl D erythritol CMP lyase cyclizing, EC 4.6.1.12
   2 phospho 4 cytidine5 diphospho 2 C methyl D erythritol <-> 2 C methyl D erythritol2 4 cyclodiphosphate + CMP  (cytosol_0)
   Genes: PN96_RS01120 or PN96_RS01120_CDS_1

8. 1-hydroxy-2-methyl-2-(E)-butenyl 4-diphosphate reductase (dmpp), EC 1.17.1.2
   NADH + H plus + 1 Hydroxy 2 methyl 2 butenyl 4 diphosphate -> DMAPP + H2O + NAD  (cytosol_0)
   Genes: PN96_RS11010 or PN96_RS11010_CDS_1

9. ATP:(R)-mevalonate 5-phosphotransferase, EC 2.7.1.36
   Mevalonic_acid + ATP <-> H plus + 5_phosphomevalonate + ADP  (cytosol_0)
   Genes: PN96_RS07245

10. isopentenyl diphosphate NAD plus oxidoreductase, EC 1.17.1.2
   NADH + H plus + 1 Hydroxy 2 methyl 2 butenyl 4 diphosphate -> H2O + Isopentenyldiphosphate + NAD  (cytosol_0)
   Genes: PN96_RS11010 or PN96_RS11010_CDS_1

11. trans trans Farnesyl diphosphate isopentenyl diphosphate farnesyltranstransferase, EC 2.5.1.29
   Farnesyldiphosphate + Isopentenyldiphosphate -> PPi + Geranylgeranyl_diphosphate + H plus  (cytosol_0)
   Genes: PN96_RS11845_CDS_1 or PN96_RS11845

12. Mevalonate NAD plus oxidoreductase CoA acetylating, EC 1.1.1.88
   CoA + Mevalonic_acid + 2 NAD <-> 2 NADH + HMG_CoA + 2 H plus  (cytosol_0)
   Genes: PN96_RS20670

13. isopentenyl-diphosphate:NAD(P)+ oxidoreductase, EC 1.17.1.2
   H plus + 1 Hydroxy 2 methyl 2 butenyl 4 diphosphate + NADPH -> H2O + NADP + Isopentenyldiphosphate  (cytosol_0)
   Genes: PN96_RS11010 or PN96_RS11010_CDS_1

14. Undecaprenyl diphosphate synthase, EC 2.5.1.31
   Farnesyldiphosphate + 8 Isopentenyldiphosphate <-> 8 PPi + 8 H plus + Bactoprenyl_diphosphate  (cytosol_0)
   Genes: PN96_RS02320

15. ATP R 5 diphosphomevalonate carboxy lyase adding ATP isopentenyl diphosphate forming, EC 4.1.1.33
   ATP + 5_diphosphomevalonate -> CO2 + ADP + Isopentenyldiphosphate + Phosphate  (cytosol_0)
   Genes: PN96_RS00140_CDS_1

16. CTP: 2-C-Methyl-D-erythritol 4-phosphate cytidylyltransferase, EC 2.7.7.60
   2 C methyl D erythritol4 phosphate + CTP <-> PPi + 4 cytidine5 diphospho 2 C methyl D erythritol  (cytosol_0)
   Genes: PN96_RS01115 or PN96_RS01115_CDS_1

Subsystem: Terpenoid backbone biosynthesis